Mycoplasma pulmonis UAB CTIP SEED model (ModelSEED/ProjectNotebooks), a genome-scale metabolic model of Mycoplasmopsis pulmonis UAB CTIP: subsystems with one or two reactions

Serine-glyoxylate cycle
- H2O + 5-10-Methenyltetrahydrofolate ⇌ H+ + 10-Formyltetrahydrofolate in the cytosol. 5,10-Methenyltetrahydrofolate 5-hydrolase(decyclizing) (EC 3.5.4.9), encoded by peg.258.

Maltose and Maltodextrin Utilization
- Phosphate + H+ + Maltose ⇌ D-Glucose + beta-D-Glucose 1-phosphate in the cytosol. Maltose:orthophosphate 1-beta-D-glucosyltransferase (EC 2.4.1.8), encoded by peg.634.
- beta-D-Glucose 1-phosphate ⇌ beta-D-Glucose 6-phosphate in the cytosol. beta-D-Glucose 1-phosphate 1,6-phosphomutase (EC 5.4.2.6), encoded by peg.635.

Propanediol utilization
- Phosphate + H+ + Propionyl-CoA ⇌ CoA + Propionyl phosphate in the cytosol. acetyl-CoA:phosphate acetyltransferase (EC 2.3.1.8), encoded by peg.237.

Fermentations: Mixed acid
- ATP + Acetate + H+ ⇌ ADP + Acetylphosphate in the cytosol. ATP:acetate phosphotransferase (EC 2.7.2.1), encoded by peg.238.

De Novo Purine Biosynthesis
- ATP + ribose-5-phosphate ⇌ AMP + PRPP in the cytosol. ATP:D-ribose-5-phosphate pyrophosphotransferase (EC 2.7.6.1), encoded by peg.127.

TCA Cycle
- NAD + Dihydrolipoamide ⇌ NADH + H+ + Lipoamide in the cytosol. Dihydrolipoamide:NAD+ oxidoreductase (EC 1.8.1.4), encoded by peg.21 or peg.761.

Threonine anaerobic catabolism gene cluster
- ATP + H+ + Propionate ⇌ ADP + Propionyl phosphate in the cytosol. ATP:acetate phosphotransferase (EC 2.7.2.1), encoded by peg.238.

Sialic Acid Metabolism
- N-Acetyl-D-glucosamine 6-phosphate ⇌ N-Acetylmannosamine 6-phosphate in the cytosol. N-Acetyl-D-glucosamine 6-phosphate 2-epimerase (EC 5.1.3.9), encoded by peg.363.

Pyruvate metabolism I: anaplerotic reactions, PEP
- ATP + Pyruvate ⇌ ADP + Phosphoenolpyruvate in the cytosol. ATP:pyruvate O2-phosphotransferase (EC 2.7.1.40), encoded by peg.240.

Methionine Biosynthesis
- H2O + ATP + L-Methionine → Phosphate + PPi + S-Adenosyl-L-methionine in the cytosol. ATP:L-methione S-adenosyltransferase (EC 2.5.1.6), encoded by peg.702.

Glu-tRNA(Gln) transamidation
- ATP + L-Glutamate + H+ + tRNA-Glu → PPi + AMP + L-Glutamyl-tRNA-Glu in the cytosol. L-Glutamate:tRNA(Glu) ligase (AMP-forming) (EC 6.1.1.17), encoded by peg.682.

Glycine cleavage system
- NAD + Dihydrolipolprotein ⇌ NADH + H+ + Lipoylprotein in the cytosol. dihydrolipoylprotein:NAD+ oxidoreductase (EC 1.8.1.4), encoded by peg.21 or peg.441.

Fatty Acid Biosynthesis FASII
- CoA + apo-ACP ⇌ Adenosine 3-5-bisphosphate + ACP in the cytosol. CoA:apo-[acyl-carrier-protein] pantetheinephosphotransferase (EC 2.7.8.7), encoded by peg.113.

Fermentations: Lactate
- NAD + L-Lactate ⇌ NADH + Pyruvate + H+ in the cytosol. (S)-Lactate:NAD+ oxidoreductase (EC 1.1.1.27), encoded by peg.759.

D-ribose utilization
- ribose-5-phosphate ⇌ D-Ribulose5-phosphate in the cytosol. D-Ribose-5-phosphate ketol-isomerase (EC 5.3.1.6), encoded by peg.612.

Mannitol Utilization
- NAD + D-mannitol-1-phosphate ⇌ NADH + H+ + D-fructose-6-phosphate in the cytosol. D-Mannitol-1-phosphate:NAD+ 5-oxidoreductase (EC 1.1.1.17), encoded by peg.750.

Pyridoxin (Vitamin B6) Biosynthesis
- H2O + NAD + D-Erythrose4-phosphate ⇌ NADH + 2 H+ + 4-Phosphoerythronate in the cytosol. D-erythrose 4-phosphate:NAD+ oxidoreductase (EC 1.2.1.72), encoded by peg.46.

Trehalose Biosynthesis
- Phosphate + H+ + TRHL ⇌ D-Glucose + beta-D-Glucose 1-phosphate in the cytosol. alpha,alpha-Trehalose:orthophosphate beta-D-glucosyltransferase (EC 2.4.1.64), encoded by peg.634.

D-Tagatose and Galactitol Utilization
- ATP + D-Tagatose 6-phosphate ⇌ ADP + D-Tagatose 1,6-biphosphate in the cytosol. ATP:D-tagatose-6-phosphate 1-phosphotransferase (EC 2.7.1.11), encoded by peg.601.

Chitin and N-acetylglucosamine utilization
- H2O + N-Acetyl-D-glucosamine 6-phosphate ⇌ Acetate + D-Glucosamine phosphate in the cytosol. N-Acetyl-D-glucosamine-6-phosphate amidohydrolase (EC 3.5.1.25), encoded by peg.369.

Hexitol degradation
- ATP + D-fructose-6-phosphate ⇌ ADP + D-fructose-1,6-bisphosphate in the cytosol. ATP:D-fructose-6-phosphate 1-phosphotransferase (EC 2.7.1.11), encoded by peg.601.

Calvin-Benson cycle
- Sedoheptulose 1,7-bisphosphate ⇌ Glycerone-phosphate + D-Erythrose4-phosphate in the cytosol. Sedoheptulose 1,7-bisphosphate D-glyceraldehyde-3-phosphate-lyase (EC 4.1.2.13), encoded by peg.110.